Metabolic pathways - Nitratireductor thuwali (part 4 of 8)
KEGG pathway ntu01100
Organism: Nitratireductor thuwali (Prokaryotes > Bacteria > Alphaproteobacteria > Nitratireductor)
The steps and any description are KEGG's general ones. This genome's genes are matched to them by orthology.

[Pimeloyl-ACP biosynthesis, BioC-BioH pathway, malonyl-ACP => pimeloyl-ACP (module M00572, partly present)]
(6) Glutaryl-[acp] methyl ester <=> 3-Ketopimeloyl-[acp] methyl ester. Glutaryl-[acp] methyl ester + Malonyl-[acyl-carrier protein] <=> 3-Ketopimeloyl-[acp] methyl ester + CO2 + Acyl-carrier protein (R10119, EC 2.3.1.179, 2.3.1.41). Catalysed by 3-oxoacyl-[acyl-carrier-protein] synthase I: fabB; 3-oxoacyl-[acyl-carrier-protein] synthase II: fabF_1, fabF_2, fabF_4.
(7) 3-Ketopimeloyl-[acp] methyl ester <=> 3-Hydroxypimeloyl-[acp] methyl ester. 3-Ketopimeloyl-[acp] methyl ester + NADPH + H+ <=> 3-Hydroxypimeloyl-[acp] methyl ester + NADP+ (R10120, EC 1.1.1.100). Catalysed by 3-oxoacyl-[acyl-carrier protein] reductase: fabG_1, fabG_3, tsaC1_3, fabG_7, bdcA, fabG_8.
(8) 3-Hydroxypimeloyl-[acp] methyl ester <=> Enoylpimeloyl-[acp] methyl ester. 3-Hydroxypimeloyl-[acp] methyl ester <=> Enoylpimeloyl-[acp] methyl ester + H2O (R10121, EC 4.2.1.59). Catalysed by 3-hydroxyacyl-[acyl-carrier-protein] dehydratase: fabZ.
(9) Enoylpimeloyl-[acp] methyl ester <=> Pimeloyl-[acyl-carrier protein] methyl ester. Enoylpimeloyl-[acp] methyl ester + NADPH + H+ <=> Pimeloyl-[acyl-carrier protein] methyl ester + NADP+ (R10122, EC 1.3.1.10). Catalysed by enoyl-[acyl-carrier protein] reductase I: fabI_1, fabI_2.
(10) Pimeloyl-[acyl-carrier protein] methyl ester <=> Pimeloyl-[acyl-carrier protein]. Reaction R09725. No gene is listed for this step.

[Phenylacetate degradation, phenylaxetate => acetyl-CoA/succinyl-CoA (module M00878, partly present)]
(1) Phenylacetic acid <=> Phenylacetyl-CoA. ATP + Phenylacetic acid + CoA <=> AMP + Diphosphate + Phenylacetyl-CoA (R02539, EC 6.2.1.30). Catalysed by phenylacetate-CoA ligase: paaK_1 (NTH_00647), NTH_04499.
(2) Phenylacetyl-CoA <=> 2-(1,2-Epoxy-1,2-dihydrophenyl)acetyl-CoA. Phenylacetyl-CoA + Oxygen + NADPH + H+ <=> 2-(1,2-Epoxy-1,2-dihydrophenyl)acetyl-CoA + H2O + NADP+ (R09838, EC 1.14.13.149). Catalysed by ring-1,2-phenylacetyl-CoA epoxidase subunit PaaA: paaA (NTH_00624); ring-1,2-phenylacetyl-CoA epoxidase subunit PaaB: paaB (NTH_00623); ring-1,2-phenylacetyl-CoA epoxidase subunit PaaC: paaC (NTH_00622); ring-1,2-phenylacetyl-CoA epoxidase subunit PaaD: paaD (NTH_00621); ring-1,2-phenylacetyl-CoA epoxidase subunit PaaE: paaE (NTH_00620).
(3) 2-(1,2-Epoxy-1,2-dihydrophenyl)acetyl-CoA <=> 2-Oxepin-2(3H)-ylideneacetyl-CoA (R09837, EC 5.3.3.18). Catalysed by 2-(1,2-epoxy-1,2-dihydrophenyl)acetyl-CoA isomerase: paaG (NTH_02495), paaF_1 (NTH_04434), paaF_2 (NTH_04631).
(4) 2-Oxepin-2(3H)-ylideneacetyl-CoA <=> 3-Oxo-5,6-dehydrosuberyl-CoA semialdehyde. 2-Oxepin-2(3H)-ylideneacetyl-CoA + H2O <=> 3-Oxo-5,6-dehydrosuberyl-CoA semialdehyde (R09836, EC 3.3.2.12). Catalysed by oxepin-CoA hydrolase / 3-oxo-5,6-dehydrosuberyl-CoA semialdehyde dehydrogenase: paaZ_1 (NTH_00644).
(5) 3-Oxo-5,6-dehydrosuberyl-CoA semialdehyde <=> 3-Oxo-5,6-dehydrosuberyl-CoA. 3-Oxo-5,6-dehydrosuberyl-CoA semialdehyde + NADP+ + H2O <=> 3-Oxo-5,6-dehydrosuberyl-CoA + NADPH + H+ (R09820, EC 1.2.1.91). Catalysed by oxepin-CoA hydrolase / 3-oxo-5,6-dehydrosuberyl-CoA semialdehyde dehydrogenase: paaZ_1.
(6) 3-Oxo-5,6-dehydrosuberyl-CoA <=> 5-Carboxy-2-pentenoyl-CoA. 3-Oxo-5,6-dehydrosuberyl-CoA + CoA <=> 5-Carboxy-2-pentenoyl-CoA + Acetyl-CoA (R09839, EC 2.3.1.223). Catalysed by 2-(1,2-epoxy-1,2-dihydrophenyl)acetyl-CoA isomerase: paaG, paaF_1, paaF_2.
(7) 5-Carboxy-2-pentenoyl-CoA <=> (3S)-3-Hydroxyadipyl-CoA. 5-Carboxy-2-pentenoyl-CoA + H2O <=> (3S)-3-Hydroxyadipyl-CoA (R06942, EC 4.2.1.17). Catalysed by enoyl-CoA hydratase: echA8_1; 3-hydroxyacyl-CoA dehydrogenase / enoyl-CoA hydratase / 3-hydroxybutyryl-CoA epimerase: fadJ_1, fadJ_2.
(8) (3S)-3-Hydroxyadipyl-CoA <=> 3-Oxoadipyl-CoA. (3S)-3-Hydroxyadipyl-CoA + NAD+ <=> 3-Oxoadipyl-CoA + NADH + H+ (R06941, EC 1.1.1.157, 1.1.1.35). Catalysed by 3-hydroxybutyryl-CoA dehydrogenase: mmgB (NTH_01600); 3-hydroxyacyl-CoA dehydrogenase / enoyl-CoA hydratase / 3-hydroxybutyryl-CoA epimerase: fadJ_1, fadJ_2.
(9) 3-Oxoadipyl-CoA <=> Succinyl-CoA. Reaction R00829. No gene is listed for this step.

[De novo pyrimidine biosynthesis, glutamine (+ PRPP) => UMP (module M00051, partly present)]
(1) L-Glutamine <=> Carbamoyl phosphate. 2 ATP + L-Glutamine + HCO3- + H2O <=> 2 ADP + Orthophosphate + L-Glutamate + Carbamoyl phosphate (R00575, EC 6.3.5.5). Catalysed by carbamoyl-phosphate synthase large subunit: carB (NTH_00713); carbamoyl-phosphate synthase small subunit: carA (NTH_00707).
(2) Carbamoyl phosphate <=> N-Carbamoyl-L-aspartate. Carbamoyl phosphate + L-Aspartate <=> Orthophosphate + N-Carbamoyl-L-aspartate (R01397, EC 2.1.3.2). Catalysed by aspartate carbamoyltransferase catalytic subunit: pyrB (NTH_00267).
(3) N-Carbamoyl-L-aspartate <=> (S)-Dihydroorotate. (S)-Dihydroorotate + H2O <=> N-Carbamoyl-L-aspartate (R01993, EC 3.5.2.3). Catalysed by dihydroorotase: pyrC_1 (NTH_00268), pyrC_2 (NTH_00692), dan (NTH_03155).
(4) (S)-Dihydroorotate <=> Orotate. (S)-Dihydroorotate + Quinone <=> Orotate + Hydroquinone (R01868, EC 1.3.5.2). Catalysed by dihydroorotate dehydrogenase: pyrD_1 (NTH_02563). Alternatively: (S)-Dihydroorotate + NAD+ <=> Orotate + H+ + NADH (R01869, EC 1.3.1.14). Catalysed by dihydroorotate dehydrogenase electron transfer subunit: pyrK (NTH_03840); dihydroorotate dehydrogenase (NAD+) catalytic subunit: pyrD_2 (NTH_03841).
(5) Orotate + 5-Phospho-alpha-D-ribose 1-diphosphate <=> Orotidine 5'-phosphate. Orotidine 5'-phosphate + Diphosphate <=> Orotate + 5-Phospho-alpha-D-ribose 1-diphosphate (R01870, EC 2.4.2.10). Catalysed by orotate phosphoribosyltransferase: pyrE_1 (NTH_00691).
(6) Orotidine 5'-phosphate <=> UMP. Orotidine 5'-phosphate <=> UMP + CO2 (R00965, EC 4.1.1.23). Catalysed by orotidine-5'-phosphate decarboxylase: pyrF (NTH_02107).

[Methionine salvage pathway (module M00034, partly present)]
(1) L-Methionine <=> S-Adenosyl-L-methionine. Orthophosphate + Diphosphate + S-Adenosyl-L-methionine <=> ATP + L-Methionine + H2O (R00177, EC 2.5.1.6). Catalysed by S-adenosylmethionine synthetase: metK (NTH_02263).
(2) S-Adenosyl-L-methionine <=> S-Adenosylmethioninamine. S-Adenosyl-L-methionine + H+ <=> S-Adenosylmethioninamine + CO2 (R00178, EC 4.1.1.50). Catalysed by S-adenosylmethionine decarboxylase: speH (NTH_04057).
(3) S-Adenosylmethioninamine <=> 5'-Methylthioadenosine. S-Adenosylmethioninamine + Putrescine <=> 5'-Methylthioadenosine + Spermidine (R01920, EC 2.5.1.16). Catalysed by spermidine synthase: speE_2 (NTH_04058).
(4) 5'-Methylthioadenosine <=> 5-Methylthio-D-ribose. 5'-Methylthioadenosine + H2O <=> Adenine + 5-Methylthio-D-ribose (R01401, EC 3.2.2.9). Catalysed by adenosylhomocysteine nucleosidase: mtnN (NTH_03136).
(5) 5-Methylthio-D-ribose <=> S-Methyl-5-thio-D-ribose 1-phosphate. ATP + 5-Methylthio-D-ribose <=> ADP + S-Methyl-5-thio-D-ribose 1-phosphate (R04143, EC 2.7.1.100). Catalysed by 5-methylthioribose kinase: mtnK (NTH_03203).
- Alternative to steps 4-5: 5'-Methylthioadenosine <=> S-Methyl-5-thio-D-ribose 1-phosphate. 5'-Methylthioadenosine + Orthophosphate <=> Adenine + S-Methyl-5-thio-D-ribose 1-phosphate (R01402, EC 2.4.2.28). Catalysed by purine-nucleoside/S-methyl-5'-thioadenosine phosphorylase / adenosine deaminase: yfiH (NTH_00787).
(6) S-Methyl-5-thio-D-ribose 1-phosphate <=> S-Methyl-5-thio-D-ribulose 1-phosphate (R04420, EC 5.3.1.23). Catalysed by methylthioribose-1-phosphate isomerase: mtnA (NTH_03202).
(7) S-Methyl-5-thio-D-ribulose 1-phosphate <=> 2,3-Diketo-5-methylthiopentyl-1-phosphate. Reaction R07392. No gene is listed for this step.
(8) 2,3-Diketo-5-methylthiopentyl-1-phosphate <=> 2-Hydroxy-3-keto-5-methylthiopentenyl-1-phosphate. Reaction R07393. No gene is listed for this step.
(9) 2-Hydroxy-3-keto-5-methylthiopentenyl-1-phosphate <=> 1,2-Dihydroxy-5-(methylthio)pent-1-en-3-one. Reaction R07394. No gene is listed for this step.
(10) 1,2-Dihydroxy-5-(methylthio)pent-1-en-3-one <=> 4-Methylthio-2-oxobutanoic acid. Reaction R07364. No gene is listed for this step.
(11) 4-Methylthio-2-oxobutanoic acid => L-Methionine. Reaction R07396 or R12507. No gene is listed for this step.

[Riboflavin biosynthesis, plants and bacteria, GTP => riboflavin/FMN/FAD (module M00125, partly present)]
(1) GTP <=> 2,5-Diamino-6-(5-phospho-D-ribosylamino)pyrimidin-4(3H)-one. GTP + 4 H2O <=> Formate + 2,5-Diamino-6-(5-phospho-D-ribosylamino)pyrimidin-4(3H)-one + 2 Orthophosphate (R00425, EC 3.5.4.25). Catalysed by 3,4-dihydroxy 2-butanone 4-phosphate synthase / GTP cyclohydrolase II: ribBA (NTH_03256).
(2) 2,5-Diamino-6-(5-phospho-D-ribosylamino)pyrimidin-4(3H)-one <=> 5-Amino-6-(5'-phosphoribosylamino)uracil. 2,5-Diamino-6-(5-phospho-D-ribosylamino)pyrimidin-4(3H)-one + H2O <=> 5-Amino-6-(5'-phosphoribosylamino)uracil + Ammonia (R03459, EC 3.5.4.26). Catalysed by diaminohydroxyphosphoribosylaminopyrimidine deaminase / 5-amino-6-(5-phosphoribosylamino)uracil reductase: ribD (NTH_03620).
(3) 5-Amino-6-(5'-phosphoribosylamino)uracil <=> 5-Amino-6-(5'-phospho-D-ribitylamino)uracil. 5-Amino-6-(5'-phospho-D-ribitylamino)uracil + NADP+ <=> 5-Amino-6-(5'-phosphoribosylamino)uracil + NADPH + H+ (R03458, EC 1.1.1.193). Catalysed by diaminohydroxyphosphoribosylaminopyrimidine deaminase / 5-amino-6-(5-phosphoribosylamino)uracil reductase: ribD.
(4) 5-Amino-6-(5'-phospho-D-ribitylamino)uracil <=> 5-Amino-6-(1-D-ribitylamino)uracil. Reaction R07280. No gene is listed for this step.
(5) New starting compound: D-Ribulose 5-phosphate <=> L-3,4-Dihydroxybutan-2-one 4-phosphate. D-Ribulose 5-phosphate <=> L-3,4-Dihydroxybutan-2-one 4-phosphate + Formate (R07281, EC 4.1.99.12). Catalysed by 3,4-dihydroxy 2-butanone 4-phosphate synthase / GTP cyclohydrolase II: ribBA.
(6) 5-Amino-6-(1-D-ribitylamino)uracil + L-3,4-Dihydroxybutan-2-one 4-phosphate <=> 6,7-Dimethyl-8-(D-ribityl)lumazine. 5-Amino-6-(1-D-ribitylamino)uracil + L-3,4-Dihydroxybutan-2-one 4-phosphate <=> 6,7-Dimethyl-8-(D-ribityl)lumazine + 2 H2O + Orthophosphate (R04457, EC 2.5.1.78). Catalysed by 6,7-dimethyl-8-ribityllumazine synthase: ribH1 (NTH_03622).
(7) 6,7-Dimethyl-8-(D-ribityl)lumazine <=> Riboflavin. 2 6,7-Dimethyl-8-(D-ribityl)lumazine <=> Riboflavin + 5-Amino-6-(1-D-ribitylamino)uracil (R00066, EC 2.5.1.9). Catalysed by riboflavin synthase: ribE (NTH_03621).
(8) Riboflavin <=> FMN. Reaction R00549. No gene is listed for this step.
(9) FMN <=> FAD. Reaction R00161. No gene is listed for this step.

[Leucine degradation, leucine => acetoacetate + acetyl-CoA (module M00036, partly present)]
(1) L-Leucine <=> 4-Methyl-2-oxopentanoate. L-Leucine + 2-Oxoglutarate <=> 4-Methyl-2-oxopentanoate + L-Glutamate (R01090, EC 2.6.1.42). Catalysed by branched-chain amino acid aminotransferase: ilvE_1, ilvE_3.
(2) 4-Methyl-2-oxopentanoate + Enzyme N6-(lipoyl)lysine => [Dihydrolipoyllysine-residue (2-methylpropanoyl)transferase] S-(3-methylbutanoyl)dihydrolipoyllysine. Reaction R07601 then R07602. No gene is listed for this step.
(3) [Dihydrolipoyllysine-residue (2-methylpropanoyl)transferase] S-(3-methylbutanoyl)dihydrolipoyllysine <=> 3-Methylbutanoyl-CoA + Enzyme N6-(dihydrolipoyl)lysine. Reaction R04097. No gene is listed for this step.
(4) Enzyme N6-(dihydrolipoyl)lysine <=> Enzyme N6-(lipoyl)lysine. Reaction R07618 (lpd3, lpd), as in step 6 of module M00009.
(5) From the product of step 3: 3-Methylbutanoyl-CoA <=> 3-Methylcrotonyl-CoA. 3-Methylbutanoyl-CoA + FAD <=> 3-Methylcrotonyl-CoA + FADH2 (R04095, EC 1.3.8.4, 1.3.8.7). Catalysed by acyl-CoA dehydrogenase: NTH_01355, mmgC_4, mmgC_5, NTH_04498, mmgC_8; isovaleryl-CoA dehydrogenase: mmgC_3 (NTH_03461), acdA_2 (NTH_04468), mmgC_6 (NTH_04469).
(6) 3-Methylcrotonyl-CoA <=> 3-Methylglutaconyl-CoA. ATP + 3-Methylcrotonyl-CoA + HCO3- <=> ADP + Orthophosphate + 3-Methylglutaconyl-CoA (R04138, EC 6.4.1.4). Catalysed by 3-methylcrotonyl-CoA carboxylase alpha subunit: accA1_2 (NTH_03446), accA1_5 (NTH_04501).
(7) 3-Methylglutaconyl-CoA <=> (S)-3-Hydroxy-3-methylglutaryl-CoA. (S)-3-Hydroxy-3-methylglutaryl-CoA <=> 3-Methylglutaconyl-CoA + H2O (R02085, EC 4.2.1.18). Catalysed by methylglutaconyl-CoA hydratase: echA8_3 (NTH_04449).
(8) (S)-3-Hydroxy-3-methylglutaryl-CoA <=> Acetoacetate. (S)-3-Hydroxy-3-methylglutaryl-CoA <=> Acetyl-CoA + Acetoacetate (R01360, EC 4.1.3.4). Catalysed by hydroxymethylglutaryl-CoA lyase: yngG (NTH_02800), liuE (NTH_04502).

[Pyrimidine deoxyribonucleotide biosynthesis, UDP => dTTP (module M00938, partly present)]
(1) UDP <=> dUDP. Reaction R02018 (nrdJ), as in step 7 of module M00053.
(2) dUDP <=> dUTP. Reaction R02331 (ndk), as in step 8 of module M00053.
(3) dUTP <=> dUMP. dUTP + H2O <=> dUMP + Diphosphate (R02100, EC 3.6.1.23). Catalysed by dUTP diphosphatase: dut (NTH_02443).
(4) dUMP <=> dTMP. dUMP + 5,10-Methylenetetrahydrofolate <=> Dihydrofolate + dTMP (R02101, EC 2.1.1.45). Catalysed by thymidylate synthase: thyA (NTH_00543).
(5) dTMP <=> dTDP. ATP + dTMP <=> ADP + dTDP (R02094, EC 2.7.4.9). Catalysed by dTMP kinase: tmk_2 (NTH_03973).
(6) dTDP <=> dTTP. ATP + dTDP <=> ADP + dTTP (R02093, EC 2.7.4.6). Catalysed by nucleoside-diphosphate kinase: ndk.

[PreQ1 biosynthesis, GTP => 7-Aminomethyl-7-deazaguanine (module M00988, partly present)]
(1) GTP <=> Formamidopyrimidine nucleoside triphosphate. Reaction R00428 (folE), as in step 1 of module M00126.
(2) Formamidopyrimidine nucleoside triphosphate <=> 2,5-Diaminopyrimidine nucleoside triphosphate. Reaction R05046 (folE), as in step 2 of module M00126.
(3) 2,5-Diaminopyrimidine nucleoside triphosphate <=> 2,5-Diamino-6-(5'-triphosphoryl-3',4'-trihydroxy-2'-oxopentyl)-amino-4-oxopyrimidine. Reaction R05048 (folE), as in step 3 of module M00126.
(4) 2,5-Diamino-6-(5'-triphosphoryl-3',4'-trihydroxy-2'-oxopentyl)-amino-4-oxopyrimidine <=> 7,8-Dihydroneopterin 3'-triphosphate. Reaction R04639 (folE), as in step 4 of module M00126.
(5) 7,8-Dihydroneopterin 3'-triphosphate <=> 6-Carboxy-5,6,7,8-tetrahydropterin. 7,8-Dihydroneopterin 3'-triphosphate + H2O <=> 6-Carboxy-5,6,7,8-tetrahydropterin + Acetaldehyde + Triphosphate (R09959, EC 4.1.2.50). Catalysed by 6-pyruvoyltetrahydropterin/6-carboxytetrahydropterin synthase: queD (NTH_02560).
(6) 6-Carboxy-5,6,7,8-tetrahydropterin <=> 7-Carboxy-7-carbaguanine. Reaction R10002. No gene is listed for this step.
(7) 7-Carboxy-7-carbaguanine <=> 7-Cyano-7-carbaguanine. Reaction R09978. No gene is listed for this step.
(8) 7-Cyano-7-carbaguanine <=> 7-Aminomethyl-7-carbaguanine. 7-Aminomethyl-7-carbaguanine + 2 NADP+ <=> 7-Cyano-7-carbaguanine + 2 NADPH + 2 H+ (R07605, EC 1.7.1.13). Catalysed by 7-cyano-7-deazaguanine reductase: queF (NTH_01349).

[Tyrosine degradation, tyrosine => homogentisate (module M00044, partly present)]
(1) L-Tyrosine <=> 3-(4-Hydroxyphenyl)pyruvate. L-Tyrosine + 2-Oxoglutarate <=> 3-(4-Hydroxyphenyl)pyruvate + L-Glutamate (R00734, EC 2.6.1.1, 2.6.1.9). Catalysed by aspartate aminotransferase: aruH_1 (NTH_00345), NTH_00725; histidinol-phosphate aminotransferase: hisC_1, hisC_2.
(2) 3-(4-Hydroxyphenyl)pyruvate <=> Homogentisate. 3-(4-Hydroxyphenyl)pyruvate + Oxygen <=> Homogentisate + CO2 (R02521, EC 1.13.11.27). Catalysed by 4-hydroxyphenylpyruvate dioxygenase: hpd (NTH_03038).
(3) Homogentisate <=> 4-Maleylacetoacetate. Homogentisate + Oxygen <=> 4-Maleylacetoacetate (R02519, EC 1.13.11.5). Catalysed by homogentisate 1,2-dioxygenase: hmgA (NTH_03026).
(4) 4-Maleylacetoacetate <=> 4-Fumarylacetoacetate (R03181, EC 5.2.1.2). Catalysed by maleylacetoacetate isomerase: nagL (NTH_00407).
(5) 4-Fumarylacetoacetate <=> Acetoacetate + Fumarate. Acetoacetate + Fumarate <=> 4-Fumarylacetoacetate + H2O (R01364, EC 3.7.1.2). Catalysed by fumarylacetoacetate (FAA) hydrolase: NTH_03029.

[Ubiquinone biosynthesis, prokaryotes, chorismate (+ polyprenyl-PP) => ubiquinol (module M00117, partly present)]
(1) Chorismate <=> 4-Hydroxybenzoate. Reaction R01302. No gene is listed for this step.
(2) 4-Hydroxybenzoate + all-trans-Polyprenyl diphosphate <=> 4-Hydroxy-3-polyprenylbenzoate. all-trans-Polyprenyl diphosphate + 4-Hydroxybenzoate <=> 4-Hydroxy-3-polyprenylbenzoate + Diphosphate (R05000, EC 2.5.1.39). Catalysed by 4-hydroxybenzoate polyprenyltransferase: ubiA (NTH_03241).
(3) 4-Hydroxy-3-polyprenylbenzoate <=> 2-Polyprenylphenol. Reaction R04985. No gene is listed for this step.
(4) 2-Polyprenylphenol <=> 2-Polyprenyl-6-hydroxyphenol. Reaction R08768. No gene is listed for this step.
(5) 2-Polyprenyl-6-hydroxyphenol <=> 2-Polyprenyl-6-methoxyphenol. 2-Polyprenyl-6-hydroxyphenol + S-Adenosyl-L-methionine <=> 2-Polyprenyl-6-methoxyphenol + S-Adenosyl-L-homocysteine (R08769, EC 2.1.1.222). Catalysed by 2-polyprenyl-6-hydroxyphenyl methylase / 3-demethylubiquinone-9 3-methyltransferase: ubiG_1 (NTH_01569).
(6) 2-Polyprenyl-6-methoxyphenol <=> 2-Methoxy-6-all-trans-polyprenyl-1,4-benzoquinol. 2-Polyprenyl-6-methoxyphenol + Oxygen <=> 2-Methoxy-6-all-trans-polyprenyl-1,4-benzoquinol + H2O (R12658, EC 1.14.13.-). Catalysed by 2-octaprenyl-6-methoxyphenol hydroxylase: ubiI (NTH_01938), ubiF (NTH_04066).
(7) 2-Methoxy-6-all-trans-polyprenyl-1,4-benzoquinol <=> 5-Methoxy-2-methyl-3-(all-trans-polyprenyl)benzene-1,4-diol. S-Adenosyl-L-methionine + 2-Methoxy-6-all-trans-polyprenyl-1,4-benzoquinol <=> S-Adenosyl-L-homocysteine + 5-Methoxy-2-methyl-3-(all-trans-polyprenyl)benzene-1,4-diol (R09737, EC 2.1.1.201). Catalysed by demethylmenaquinone methyltransferase / 2-methoxy-6-polyprenyl-1,4-benzoquinol methylase: ubiE_2 (NTH_02448).
(8) 5-Methoxy-2-methyl-3-(all-trans-polyprenyl)benzene-1,4-diol <=> 3-Demethylubiquinol. Reaction R12067. No gene is listed for this step.
(9) 3-Demethylubiquinol <=> Ubiquinol. S-Adenosyl-L-methionine + 3-Demethylubiquinol <=> S-Adenosyl-L-homocysteine + Ubiquinol (R12657, EC 2.1.1.64). Catalysed by 2-polyprenyl-6-hydroxyphenyl methylase / 3-demethylubiquinone-9 3-methyltransferase: ubiG_1.

[Pyridoxal phosphate biosynthesis, erythrose-4P => pyridoxal-P (module M00124, partly present)]
(1) D-Erythrose 4-phosphate <=> 4-Phospho-D-erythronate. Reaction R01825. No gene is listed for this step.
(2) 4-Phospho-D-erythronate <=> 2-Oxo-3-hydroxy-4-phosphobutanoate. Reaction R04210. No gene is listed for this step.
(3) 2-Oxo-3-hydroxy-4-phosphobutanoate <=> O-Phospho-4-hydroxy-L-threonine. O-Phospho-4-hydroxy-L-threonine + 2-Oxoglutarate <=> 2-Oxo-3-hydroxy-4-phosphobutanoate + L-Glutamate (R05085, EC 2.6.1.52). Catalysed by phosphoserine aminotransferase: serC.
(4) O-Phospho-4-hydroxy-L-threonine <=> 2-Amino-3-oxo-4-phosphonooxybutyrate. O-Phospho-4-hydroxy-L-threonine + NAD+ <=> 2-Amino-3-oxo-4-phosphonooxybutyrate + NADH + H+ (R05681, EC 1.1.1.262). Catalysed by 4-hydroxythreonine-4-phosphate dehydrogenase: pdxA (NTH_03535).
(5) 2-Amino-3-oxo-4-phosphonooxybutyrate <=> 3-Amino-2-oxopropyl phosphate. 2-Amino-3-oxo-4-phosphonooxybutyrate <=> 3-Amino-2-oxopropyl phosphate + CO2 (R07406, EC 1.1.1.262). Catalysed by 4-hydroxythreonine-4-phosphate dehydrogenase: pdxA.
(6) 3-Amino-2-oxopropyl phosphate <=> Pyridoxine phosphate. 3-Amino-2-oxopropyl phosphate + 1-Deoxy-D-xylulose 5-phosphate <=> Pyridoxine phosphate + Orthophosphate + 2 H2O (R05838, EC 2.6.99.2). Catalysed by pyridoxine 5-phosphate synthase: pdxJ (NTH_00526).
(7) Pyridoxine phosphate <=> Pyridoxal phosphate. Pyridoxine phosphate + Oxygen <=> Hydrogen peroxide + Pyridoxal phosphate (R00278, EC 1.4.3.5). Catalysed by pyridoxamine 5'-phosphate oxidase: pdxH (NTH_03249).

[Betaine degradation, bacteria, betaine => pyruvate (module M00975, partly present)]
(1) Betaine <=> N,N-Dimethylglycine. Reaction R13016. No gene is listed for this step.
(2) N,N-Dimethylglycine <=> Sarcosine. N,N-Dimethylglycine + Tetrahydrofolate + Electron-transferring flavoprotein <=> Sarcosine + 5,10-Methylenetetrahydrofolate + Reduced electron-transferring flavoprotein (R01565, EC 1.5.8.4). Catalysed by dimethylglycine dehydrogenase: abo_1 (NTH_00451), abo_2 (NTH_00487).
(3) Sarcosine <=> Glycine. Sarcosine + H2O + Oxygen <=> Glycine + Formaldehyde + Hydrogen peroxide (R00610, EC 1.5.3.1). Catalysed by sarcosine oxidase, subunit alpha: soxA_3 (NTH_04327); sarcosine oxidase, subunit beta: soxB_2 (NTH_04329); sarcosine oxidase, subunit delta: soxD_2 (NTH_04328); sarcosine oxidase, subunit gamma: soxG_2 (NTH_04326). Alternatively: Sarcosine + Tetrahydrofolate + Oxygen <=> Glycine + 5,10-Methylenetetrahydrofolate + Hydrogen peroxide (R12967, EC 1.5.3.24). Catalysed by sarcosine oxidase, subunit alpha: soxA_3; sarcosine oxidase, subunit beta: soxB_2; sarcosine oxidase, subunit delta: soxD_2; sarcosine oxidase, subunit gamma: soxG_2.
(4) Glycine <=> L-Serine. Reaction R00945 (glyA2), as in step 1 of module M00140.
(5) L-Serine <=> Pyruvate. L-Serine <=> Pyruvate + Ammonia (R00220, EC 4.3.1.17, 4.3.1.19). Catalysed by L-serine dehydratase: sdaB (NTH_00256); threonine dehydratase: tdcB_1 (NTH_00094), tdcB_2 (NTH_00402), ilvA (NTH_03778).

[Methylcitrate cycle (module M00982, partly present)]
(1) Oxaloacetate + Propanoyl-CoA <=> 2-Methylcitrate. Reaction R00931. No gene is listed for this step.
(2) 2-Methylcitrate <=> 2-Methyl-trans-aconitate. Reaction R11263. No gene is listed for this step.
(3) 2-Methyl-trans-aconitate <=> (Z)-But-2-ene-1,2,3-tricarboxylate. Reaction R11264. No gene is listed for this step.
(4) (Z)-But-2-ene-1,2,3-tricarboxylate <=> (2S,3R)-3-Hydroxybutane-1,2,3-tricarboxylate. (2S,3R)-3-Hydroxybutane-1,2,3-tricarboxylate <=> (Z)-But-2-ene-1,2,3-tricarboxylate + H2O (R04425, EC 4.2.1.99). Catalysed by aconitate hydratase A / 2-methylisocitrate dehydratase: acnA.
(5) (2S,3R)-3-Hydroxybutane-1,2,3-tricarboxylate <=> Succinate. (2S,3R)-3-Hydroxybutane-1,2,3-tricarboxylate <=> Pyruvate + Succinate (R00409, EC 4.1.3.30). Catalysed by isocitrate/methylisocitrate lyase: icl.
(6) Succinate <=> Fumarate. Reaction R02164 (sdhA, sdhB, sdhC, sdhD), as in step 8 of module M00009.
(7) Fumarate <=> (S)-Malate. Reaction R01082 (fumC), as in step 9 of module M00009.
(8) (S)-Malate <=> Oxaloacetate. Reaction R00342 (mdh), as in step 10 of module M00009.

[Glucuronate degradation, glucuronate => pyruvate + glyceraldehyde-3P (module M00061, partly present)]
(1) D-Glucuronate <=> D-Fructuronate (R01482, EC 5.3.1.12). Catalysed by glucuronate isomerase: uxaC (NTH_04289).
(2) D-Fructuronate <=> D-Mannonate. D-Mannonate + NAD+ <=> D-Fructuronate + NADH + H+ (R02454, EC 1.1.1.57). Catalysed by fructuronate reductase: por (NTH_04281).
(3) D-Mannonate <=> 2-Dehydro-3-deoxy-D-gluconate. Reaction R05606. No gene is listed for this step.
(4) 2-Dehydro-3-deoxy-D-gluconate <=> 2-Dehydro-3-deoxy-6-phospho-D-gluconate. ATP + 2-Dehydro-3-deoxy-D-gluconate <=> ADP + 2-Dehydro-3-deoxy-6-phospho-D-gluconate (R01541, EC 2.7.1.45). Catalysed by 2-dehydro-3-deoxygluconokinase: kdgK_1 (NTH_00424).
(5) 2-Dehydro-3-deoxy-6-phospho-D-gluconate <=> Pyruvate + D-Glyceraldehyde 3-phosphate. Reaction R05605 (eda), as in step 4 of module M00008.

[Pantothenate biosynthesis, valine/L-aspartate => pantothenate (module M00119, partly present)]
(1) L-Valine <=> 3-Methyl-2-oxobutanoic acid. Reaction R01214 (ilvE_1, ilvE_3), as in step 5 of module M00019.
(2) 3-Methyl-2-oxobutanoic acid <=> 2-Dehydropantoate. 5,10-Methylenetetrahydrofolate + 3-Methyl-2-oxobutanoic acid + H2O <=> Tetrahydrofolate + 2-Dehydropantoate (R01226, EC 2.1.2.11). Catalysed by 3-methyl-2-oxobutanoate hydroxymethyltransferase: panB (NTH_03074).
(3) 2-Dehydropantoate <=> (R)-Pantoate. (R)-Pantoate + NADP+ <=> 2-Dehydropantoate + NADPH + H+ (R02472, EC 1.1.1.169). Catalysed by 2-dehydropantoate 2-reductase: panE (NTH_00131).
(4) New starting compound: L-Aspartate <=> beta-Alanine. Reaction R00489. No gene is listed for this step.
(5) (R)-Pantoate + beta-Alanine <=> Pantothenate. ATP + (R)-Pantoate + beta-Alanine <=> AMP + Diphosphate + Pantothenate (R02473, EC 6.3.2.1). Catalysed by pantoate--beta-alanine ligase: panC (NTH_02938).

[Assimilatory sulfate reduction, sulfate => H2S (module M00176, partly present)]
(1) Sulfate <=> Adenylyl sulfate. ATP + Sulfate <=> Diphosphate + Adenylyl sulfate (R00529, EC 2.7.7.4). Catalysed by bifunctional enzyme CysN/CysC: cysNC (NTH_03320); sulfate adenylyltransferase subunit 2: cysD (NTH_03319).
(2) Adenylyl sulfate <=> 3'-Phosphoadenylyl sulfate. ATP + Adenylyl sulfate <=> ADP + 3'-Phosphoadenylyl sulfate (R00509, EC 2.7.1.25). Catalysed by bifunctional enzyme CysN/CysC: cysNC.
(3) 3'-Phosphoadenylyl sulfate <=> Sulfite. Thioredoxin + 3'-Phosphoadenylyl sulfate <=> Thioredoxin disulfide + Sulfite + Adenosine 3',5'-bisphosphate (R02021, EC 1.8.4.8). Catalysed by phosphoadenosine phosphosulfate reductase: cysH (NTH_02369).
(4) Sulfite <=> Hydrogen sulfide. Hydrogen sulfide + 3 NADP+ + 3 H2O <=> Sulfite + 3 NADPH + 3 H+ (R00858, EC 1.8.1.2). Catalysed by sulfite reductase (NADPH) hemoprotein beta-component: sir (NTH_02368).

[Trehalose biosynthesis, D-glucose-1P => trehalose (module M00565, partly present)]
(1) D-Glucose 1-phosphate <=> ADP-glucose. Reaction R00948. No gene is listed for this step.
(2) ADP-glucose <=> Amylose. Reaction R02421. No gene is listed for this step.
(3) Amylose <=> Starch (R02110, EC 2.4.1.18). Catalysed by 1,4-alpha-glucan branching enzyme: glgB (NTH_01171).
(4) Starch <=> Maltodextrin. Starch + n H2O <=> (n+1) Maltodextrin (R11261, EC 3.2.1.68). Catalysed by isoamylase: glgX (NTH_01170).
(5) Maltodextrin <=> 1-alpha-D-[(1->4)-alpha-D-Glucosyl](n-1)-alpha-D-glucopyranoside (R01824, EC 5.4.99.15). Catalysed by (1->4)-alpha-D-glucan 1-alpha-D-glucosylmutase: treY (NTH_01167).
(6) 1-alpha-D-[(1->4)-alpha-D-Glucosyl](n-1)-alpha-D-glucopyranoside <=> alpha,alpha-Trehalose. 1-alpha-D-[(1->4)-alpha-D-Glucosyl](n-1)-alpha-D-glucopyranoside + H2O <=> alpha,alpha-Trehalose + Maltodextrin (R11256, EC 3.2.1.141). Catalysed by maltooligosyltrehalose trehalohydrolase: treZ (NTH_01169).

[Fatty acid biosynthesis, initiation (module M00082, partly present)]
(1) Acetyl-CoA <=> Malonyl-CoA. ATP + Acetyl-CoA + HCO3- <=> ADP + Orthophosphate + Malonyl-CoA (R00742, EC 6.4.1.2). Catalysed by acetyl-CoA carboxylase, biotin carboxylase subunit: accC (NTH_04084); acetyl-CoA carboxylase carboxyl transferase subunit beta: accD (NTH_02088); acetyl-CoA carboxylase biotin carboxyl carrier protein: accB (NTH_04083); acetyl-CoA/propionyl-CoA/long-chain acyl-CoA carboxylase, biotin carboxylase, biotin carboxyl carrier protein: accA1_4.
(2) Malonyl-CoA <=> Malonyl-[acyl-carrier protein]. Malonyl-CoA + Acyl-carrier protein <=> CoA + Malonyl-[acyl-carrier protein] (R01626, EC 2.3.1.39). Catalysed by [acyl-carrier-protein] S-malonyltransferase: fabD (NTH_03527).
(3) From the substrate of step 1: Acetyl-CoA <=> Acetyl-[acyl-carrier protein]. Reaction R01624. No gene is listed for this step.
(4) Acetyl-[acyl-carrier protein] + Malonyl-[acyl-carrier protein] <=> Acetoacetyl-[acp]. Reaction R04355 (fabB, fabF_1, fabF_2, fabF_4), as in step 1 of module M00083.
- Alternative to steps 3-4: Acetyl-CoA + Malonyl-[acyl-carrier protein] <=> Acetoacetyl-[acp]. Acetyl-CoA + Malonyl-[acyl-carrier protein] <=> Acetoacetyl-[acp] + CoA + CO2 (R10707, EC 2.3.1.180). Catalysed by 3-oxoacyl-[acyl-carrier-protein] synthase III: fabH (NTH_03630).

[Molybdenum cofactor biosynthesis, GTP => molybdenum cofactor (module M00880, partly present)]
(1) GTP <=> (8S)-3',8-Cyclo-7,8-dihydroguanosine 5'-triphosphate. GTP + S-Adenosyl-L-methionine + Reduced acceptor <=> (8S)-3',8-Cyclo-7,8-dihydroguanosine 5'-triphosphate + 5'-Deoxyadenosine + L-Methionine + Acceptor (R09394, EC 4.1.99.22). Catalysed by GTP 3',8-cyclase: moaA (NTH_00034).
(2) (8S)-3',8-Cyclo-7,8-dihydroguanosine 5'-triphosphate <=> Precursor Z. (8S)-3',8-Cyclo-7,8-dihydroguanosine 5'-triphosphate + H2O <=> Precursor Z + Diphosphate (R11372, EC 4.6.1.17). Catalysed by cyclic pyranopterin monophosphate synthase: moaC (NTH_03929).
(3) Precursor Z <=> Molybdopterin. Precursor Z + 2 Thiocarboxy-[sulfur-carrier protein] <=> Molybdopterin + 2 Sulfur-carrier protein (R09395, EC 2.8.1.12). Catalysed by molybdopterin synthase catalytic subunit: moaE (NTH_03547).
(4) Molybdopterin <=> Adenylated molybdopterin. ATP + Molybdopterin <=> Diphosphate + Adenylated molybdopterin (R09726, EC 2.7.7.75). Catalysed by molybdopterin adenylyltransferase: moaB (NTH_03216).
(5) Adenylated molybdopterin <=> Molybdoenzyme molybdenum cofactor. Reaction R09735. No gene is listed for this step.

[Adenine ribonucleotide degradation, AMP => Urate (module M00958, partly present)]
(1) AMP <=> IMP. Reaction R00181. No gene is listed for this step.
(2) IMP <=> Inosine. IMP + H2O <=> Inosine + Orthophosphate (R01126, EC 3.1.3.5). Catalysed by 5'/3'-nucleotidase: surE_1 (NTH_03821), surE_2 (NTH_04407); 5'-nucleotidase / UDP-sugar diphosphatase: yfkN_1 (NTH_01317).
(3) From the substrate of step 1: AMP <=> Adenosine. AMP + H2O <=> Adenosine + Orthophosphate (R00183, EC 3.1.3.5). Catalysed by 5'/3'-nucleotidase: surE_1, surE_2; 5'-nucleotidase / UDP-sugar diphosphatase: yfkN_1.
(4) Adenosine <=> Inosine. Adenosine + H2O <=> Inosine + Ammonia (R01560, EC 3.5.4.4). Catalysed by adenosine deaminase: add2 (NTH_02165); purine-nucleoside/S-methyl-5'-thioadenosine phosphorylase / adenosine deaminase: yfiH.
(5) Inosine <=> Hypoxanthine. Inosine + Orthophosphate <=> Hypoxanthine + alpha-D-Ribose 1-phosphate (R01863, EC 2.4.2.1). Catalysed by purine-nucleoside phosphorylase: punA (NTH_02223); purine-nucleoside/S-methyl-5'-thioadenosine phosphorylase / adenosine deaminase: yfiH.
(6) Hypoxanthine <=> Xanthine. Reaction R01768 or R01769. No gene is listed for this step.
(7) Xanthine <=> Urate. Reaction R02103 or R02107. No gene is listed for this step.

[Phenylalanine biosynthesis, chorismate => phenylpyruvate => phenylalanine (module M00024, partly present)]
(1) Chorismate <=> Prephenate (R01715, EC 5.4.99.5). Catalysed by chorismate mutase: tyrA_2 (NTH_01848).
(2) Prephenate <=> Phenylpyruvate. Prephenate <=> Phenylpyruvate + H2O + CO2 (R01373, EC 4.2.1.51). Catalysed by prephenate dehydratase: pheA (NTH_02210).
(3) Phenylpyruvate <=> L-Phenylalanine. L-Phenylalanine + 2-Oxoglutarate <=> Phenylpyruvate + L-Glutamate (R00694, EC 2.6.1.1, 2.6.1.9). Catalysed by aspartate aminotransferase: aruH_1, NTH_00725; histidinol-phosphate aminotransferase: hisC_1, hisC_2.

[GABA (gamma-Aminobutyrate) shunt (module M00027, partly present)]
(1) L-Glutamate <=> 4-Aminobutanoate. Reaction R00261. No gene is listed for this step.
(2) 4-Aminobutanoate <=> Succinate semialdehyde. 4-Aminobutanoate + Pyruvate <=> Succinate semialdehyde + L-Alanine (R10178, EC 2.6.1.96). Catalysed by 4-aminobutyrate---pyruvate transaminase: tpa_2 (NTH_04394).
(3) Succinate semialdehyde <=> Succinate. Succinate semialdehyde + NAD+ + H2O <=> Succinate + NADH + H+ (R00713, EC 1.2.1.16). Catalysed by succinate-semialdehyde dehydrogenase / glutarate-semialdehyde dehydrogenase: davD (NTH_00425). Alternatively: Succinate semialdehyde + NADP+ + H2O <=> Succinate + NADPH + H+ (R00714, EC 1.2.1.16, 1.2.1.79). Catalysed by succinate-semialdehyde dehydrogenase / glutarate-semialdehyde dehydrogenase: davD.

[GABA biosynthesis, prokaryotes, putrescine => GABA (module M00136, partly present)]
(1) Putrescine <=> gamma-L-Glutamylputrescine. Reaction R07414. No gene is listed for this step.
(2) gamma-L-Glutamylputrescine <=> gamma-Glutamyl-gamma-aminobutyraldehyde. gamma-L-Glutamylputrescine + H2O + Oxygen <=> gamma-Glutamyl-gamma-aminobutyraldehyde + Ammonia + Hydrogen peroxide (R07415, EC 1.4.3.-). Catalysed by gamma-glutamylputrescine oxidase: puuB_4 (NTH_02903).
(3) gamma-Glutamyl-gamma-aminobutyraldehyde <=> 4-(L-gamma-Glutamylamino)butanoate. gamma-Glutamyl-gamma-aminobutyraldehyde + NAD+ + H2O <=> 4-(L-gamma-Glutamylamino)butanoate + NADH + H+ (R07417, EC 1.2.1.99). Catalysed by 4-(gamma-glutamylamino)butanal dehydrogenase: puuC (NTH_01472). Alternatively: gamma-Glutamyl-gamma-aminobutyraldehyde + NADP+ + H2O <=> 4-(L-gamma-Glutamylamino)butanoate + NADPH + H+ (R07418, EC 1.2.1.99). Catalysed by 4-(gamma-glutamylamino)butanal dehydrogenase: puuC.
(4) 4-(L-gamma-Glutamylamino)butanoate <=> 4-Aminobutanoate. Reaction R07419. No gene is listed for this step.

[CMP-KDO biosynthesis, ribulose-5P => CMP-KDO (module M00063, partly present)]
(1) D-Ribulose 5-phosphate <=> D-Arabinose 5-phosphate. D-Arabinose 5-phosphate <=> D-Ribulose 5-phosphate (R01530, EC 5.3.1.13). Catalysed by arabinose-5-phosphate isomerase: kdsD (NTH_01321).
(2) D-Arabinose 5-phosphate <=> 3-Deoxy-D-manno-octulosonate 8-phosphate. 3-Deoxy-D-manno-octulosonate 8-phosphate + Orthophosphate <=> Phosphoenolpyruvate + D-Arabinose 5-phosphate + H2O (R03254, EC 2.5.1.55). Catalysed by 2-dehydro-3-deoxyphosphooctonate aldolase (KDO 8-P synthase): kdsA (NTH_03937).
(3) 3-Deoxy-D-manno-octulosonate 8-phosphate <=> 3-Deoxy-D-manno-octulosonate. Reaction R03350. No gene is listed for this step.
